157688.7 (emmamglass/ProbioticsAndWomensHealth): Glyoxylate and dicarboxylate metabolism
Organism: Leptotrichia hofstadii
6 reactions and 8 genes.
The model file names no subsystems; reactions are grouped by the subsystem or pathway that their identifiers have in BiGG, VMH, KEGG or MetaCyc, so a group may be only a fragment of its pathway.
Gene identifiers with a prefix, such as lhf:JCM16775_0670, appear to be sequence matches in KEGG and can belong to other species.

reaction | equation | compartment | EC | gene rule | PMID
1,2-Ethanediol:Nad+ Oxidoreductase | 1,2-Ethanediol + NAD <-> NADH + H+ + Glycolaldehyde | cytosol | 1.1.1.77 | lhf:JCM16775_0670 | -
Phosphoglycolate Phosphatase, Glyoxysomal | 2-Phosphoglycolate + H2O -> Phosphate + Glycolate | cytosol | 3.1.3.18 | psab:PSAB_17015 or lhf:JCM16775_1080 | -
Glycolate dehydrogenase (NAD) | NAD + Glycolate <-> Glyoxalate + NADH + H+ | cytosol | 1.1.1.26, 1.1.1.29, 1.1.99.14 | lhf:JCM16775_1959 or lhf:JCM16775_1589 | -
Hydroxypyruvate Aldose-Ketose-Isomerase | Hydroxypyruvate <-> Tartronate semialdehyde | cytosol | 5.3.1.22 | sagu:CDO87_26225 | -
Formyltetrahydrofolate Hydrolase | H2O + 10-Formyltetrahydrofolate <-> Formate + H+ + Tetrahydrofolate | cytosol | 3.5.1.10 | hae:halTADL_3051 | -
Aminomethyltransferase | NAD + Glycine + Tetrahydrofolate <-> NADH + CO2 + NH3 + 5-10-Methylenetetrahydrofolate | cytosol | 1.4.4.2, 1.8.1.4, 2.1.2.10 | lhf:JCM16775_0839 | -